alpha-Linolenic acid metabolism in Francisella tularensis subsp. holarctica (strain FTNF002-00 / FTA)
Subsystem of Path2Models BMID000000141737, a genome-scale metabolic model of Francisella tularensis subsp. holarctica (strain FTNF002-00 / FTA). It holds 3 reactions and 1 gene.
The model assigns no subsystems; reactions are grouped by the KEGG pathway of their KEGG reaction, so a group may be only a fragment of its pathway. Arrows are two-way because the pipeline did not curate directions.

1. R07899 (MNXR17658_i), EC 2.3.1.16
   CoA + OPC4-3-ketoacyl-CoA ⇌ acetyl-CoA(4-) + jasmonoyl-CoA  (intracellular)
   Genes: FTA_0617

2. R07895 (MNXR17654_i), EC 2.3.1.16
   CoA + OPC6-3-ketoacyl-CoA ⇌ acetyl-CoA(4-) + OPC4-CoA  (intracellular)
   Genes: FTA_0617

3. R07891 (MNXR17650_i), EC 2.3.1.16
   CoA + OPC8-3-ketoacyl-CoA ⇌ acetyl-CoA(4-) + OPC6-CoA  (intracellular)
   Genes: FTA_0617